pyrimidine deoxyribonucleosides degradation in an organism or community that the file does not name
Subsystem of L_lactis_3A (DriesClose/Validation-PaRMMoSaHN), a genome-scale metabolic model of an organism or community that the file does not name. It holds 12 reactions and 2 genes.

1. thymidine:phosphate deoxy-alpha-D-ribosyltransferase, EC 2.4.2.2, 2.4.2.4
   Phosphate + Thymidine <-> Thymine + deoxyribose-1-phosphate  (cytosol)
   Genes: EABAIN_07435
   KEGG R01570; MetaNetX MNXR104887

2. Deoxyguanosine:orthophosphate ribosyltransferase, EC 2.4.2.2, 2.4.2.4
   Phosphate + Deoxyguanosine <-> Guanine + deoxyribose-1-phosphate  (cytosol)
   Genes: EABAIN_05330 or EABAIN_07435
   KEGG R01969; MetaNetX MNXR103346

3. deoxyuridine:orthophosphate 2-deoxy-D-ribosyltransferase, EC 2.4.2.2, 2.4.2.4
   Phosphate + Deoxyuridine <-> Uracil + deoxyribose-1-phosphate  (cytosol)
   Genes: EABAIN_05330 or EABAIN_07435
   KEGG R02484; MetaNetX MNXR97818

4. Uridine:phosphate alpha-D-ribosyltransferase, EC 2.4.2.2, 2.4.2.3
   Phosphate + Uridine <-> Uracil + Ribose 1-phosphate  (cytosol)
   Genes: EABAIN_07435
   KEGG R01876; MetaNetX MNXR103377

5. Cytidine:orthophosphate alpha-D-ribosyltransferase, EC 2.4.2.3, 2.4.2.2
   Phosphate + Cytidine <-> Ribose 1-phosphate + Cytosine  (cytosol)
   Genes: EABAIN_07435
   KEGG R02296; MetaNetX MNXR103376

6. Deoxyinosine:orthophosphate ribosyltransferase, EC 2.4.2.2, 2.4.2.4
   Phosphate + Deoxyinosine <-> HYXN + deoxyribose-1-phosphate  (cytosol)
   Genes: EABAIN_05330 or EABAIN_07435
   KEGG R02748; MetaNetX MNXR103348

7. 5-fluorodeoxyuridine:phosphate deoxy-alpha-D-ribosyltransferase, EC 2.4.2.2, 2.4.2.4
   deoxyribose-1-phosphate + 5-FU <-> Phosphate + Floxuridine  (cytosol)
   Genes: EABAIN_07435
   KEGG R08230; MetaNetX MNXR111791

8. Cytidine aminohydrolase, EC 3.5.4.5, 3.5.4.14
   H2O + H+ + Cytidine -> NH3 + Uridine  (cytosol)
   KEGG R01878; MetaNetX MNXR97039

9. Pyrimidine-nucleoside:orthophosphate alpha-D-ribosyltransferase, EC 2.4.2.3, 2.4.2.2
   Phosphate + N-D-Ribosylpyrimidine -> H+ + Ribose 1-phosphate + Pyrimidine  (cytosol)
   Genes: EABAIN_07435
   KEGG R02298; MetaNetX MNXR107431

10. Deoxycytidine aminohydrolase, EC 3.5.4.5, 3.5.4.14
   H2O + H+ + Deoxycytidine -> NH3 + Deoxyuridine  (cytosol)
   KEGG R02485; MetaNetX MNXR97207

11. 5'-deoxy-5-fluorocytidine aminohydrolase, EC 3.5.4.5, 3.5.4.14
   H2O + H+ + 5'-Deoxy-5-fluorocytidine -> NH3 + Doxifluridine  (cytosol)
   KEGG R08221; MetaNetX MNXR111785

12. 5'-deoxy-5-fluorouridine:phosphate deoxy-alpha-D-ribosyltransferase, EC 2.4.2.2, 2.4.2.4
   Phosphate + Doxifluridine <-> 5-FU + 5-Deoxyribose-1-phosphate  (cytosol)
   Genes: EABAIN_07435
   KEGG R08222; MetaNetX MNXR111786